iEco1301_UTI89 (laurashub/BMI206IndividualProject): Cysteine Metabolism
Organism: an organism or community that the file does not name
13 reactions and 27 genes.

1. alanyl aminopeptidase (cys-gly) (r_AMPTASECG), EC 3.4.11.2
   Cys-Gly + H2O => L-Cysteine + Glycine  (cytosol)
   Genes: (UTI89_C0277) or (UTI89_C4907) or (UTI89_C2878) or (UTI89_C1011)

2. Cysteine Desulfhydrase (r_CYSDS), EC 4.1.99.1
   L-Cysteine + H2O => Hydrogen sulfide + Ammonium + Pyruvate  (cytosol)
   Genes: (UTI89_C4301) or (UTI89_C3461)

3. cysteine synthase (r_CYSS)
   O-Acetyl-L-serine + Hydrogen sulfide => Acetate + L-Cysteine + H+  (cytosol)
   Genes: (UTI89_C2785) or (UTI89_C2779)

4. D-cysteine desulfhydrase (r_CYSDDS), EC 4.4.1.15
   D-Cysteine + H2O => Hydrogen sulfide + Ammonium + Pyruvate  (cytosol)
   Genes: UTI89_C2140

5. L-cysteine sulfinic acid desulfurase (r_CYSSADS), EC 4.1.1.12
   3-Sulfino-L-alanine + 2 H+ => L-Alanine + sulfur dioxide  (cytosol)
   Genes: UTI89_C3219

6. 3-mercaptopyruvate sulfurtransferase (r_MCPST), EC 2.8.1.2
   Hydrogen cyanide + Mercaptopyruvate => H+ + Pyruvate + Thiocyanate  (cytosol)
   Genes: (UTI89_C2876) or (UTI89_C1972)

7. Sulfate adenyltransferase (r_SADT2)
   ATP + GTP + H2O + Sulfate => Adenosine 5'-phosphosulfate + GDP + Phosphate + Diphosphate  (cytosol)
   Genes: UTI89_C3157 and UTI89_C3158

8. adenylyl-sulfate kinase (r_ADSK), EC 2.7.1.25
   Adenosine 5'-phosphosulfate + ATP => ADP + H+ + 3'-Phosphoadenylyl sulfate  (cytosol)
   Genes: UTI89_C3156

9. phosphoadenylyl-sulfate reductase (thioredoxin) (r_PAPSR), EC 1.8.4.8
   3'-Phosphoadenylyl sulfate + Reduced thioredoxin => 2 H+ + Adenosine 3',5'-bisphosphate + Sulfite + Oxidized thioredoxin  (cytosol)
   Genes: (UTI89_C2951 and UTI89_C3161) or (UTI89_C3161 and UTI89_C4380) or (UTI89_C2265)

10. 3',5'-bisphosphate nucleotidase (r_BPNT), EC 3.1.3.7
   H2O + Adenosine 3',5'-bisphosphate => AMP + Phosphate  (cytosol)
   Genes: NONE

11. sulfite reductase (NADPH2) (r_SULRI), EC 1.8.2.2
   5 H+ + 3 NADPH + Sulfite => 3 H2O + Hydrogen sulfide + 3 NADP+  (cytosol)
   Genes: UTI89_C3162 and UTI89_C3163

12. phosphoadenylyl-sulfate reductase (glutaredoxin) (r_PAPSR2), EC 1.8.4.8
   glutaredoxin (reduced) + 3'-Phosphoadenylyl sulfate => glutaredoxin (oxidized) + 2 H+ + Adenosine 3',5'-bisphosphate + Sulfite  (cytosol)
   Genes: (UTI89_C0859 and UTI89_C3161) or (UTI89_C1197 and UTI89_C3161) or (UTI89_C1863 and UTI89_C3161) or (UTI89_C3161 and UTI89_C4194)

13. serine O-acetyltransferase (r_SERAT), EC 2.3.1.30
   Acetyl-CoA + L-Serine <=> O-Acetyl-L-serine + CoA  (cytosol)
   Genes: UTI89_C4190

Genes: UTI89_C3156, UTI89_C0277, UTI89_C4907, UTI89_C2878, UTI89_C1011, NONE, UTI89_C2140, UTI89_C4301, UTI89_C3461, UTI89_C2785, UTI89_C2779, UTI89_C3219, UTI89_C2876, UTI89_C1972, UTI89_C2951, UTI89_C3161, UTI89_C4380, UTI89_C2265, UTI89_C0859, UTI89_C1197, UTI89_C1863, UTI89_C4194, UTI89_C3157, UTI89_C3158, UTI89_C4190, UTI89_C3162, UTI89_C3163